A KEGG organism pathway
Organism: Pasteurella multocida ATCC 43137 (Prokaryotes > Bacteria > other Gammaproteobacteria > Pasteurella) (part 3 of 6)
Derived from the reference map by orthology, which does not show that the pathway is active here.

## Reaction sequence 26
2. D-glycero-beta-D-manno-Heptose 7-phosphate <=> D-glycero-beta-D-manno-Heptose 1,7-bisphosphate. ATP + D-glycero-beta-D-manno-Heptose 7-phosphate <=> ADP + D-glycero-beta-D-manno-Heptose 1,7-bisphosphate (R05646, EC 2.7.1.167). Catalysed by D-beta-D-heptose 7-phosphate kinase / D-beta-D-heptose 1-phosphate adenosyltransferase: rfaE (DR93_1725).
3. D-glycero-beta-D-manno-Heptose 1,7-bisphosphate <=> D-glycero-beta-D-manno-Heptose 1-phosphate. D-glycero-beta-D-manno-Heptose 1,7-bisphosphate + H2O <=> D-glycero-beta-D-manno-Heptose 1-phosphate + Orthophosphate (R05647, EC 3.1.3.82). Catalysed by D-glycero-D-manno-heptose 1,7-bisphosphate phosphatase: gmhB (DR93_627).
4. D-glycero-beta-D-manno-Heptose 1-phosphate <=> ADP-D-glycero-beta-D-manno-heptose. ATP + D-glycero-beta-D-manno-Heptose 1-phosphate <=> Diphosphate + ADP-D-glycero-beta-D-manno-heptose (R05644, EC 2.7.7.70). Catalysed by D-beta-D-heptose 7-phosphate kinase / D-beta-D-heptose 1-phosphate adenosyltransferase: rfaE.
5. ADP-D-glycero-beta-D-manno-heptose <=> ADP-L-glycero-beta-D-manno-heptose (R05176, EC 5.1.3.20). Catalysed by ADP-L-glycero-D-manno-heptose 6-epimerase: rfaD (DR93_592).

## Reaction sequence 27
1. Pantothenate <=> D-4'-Phosphopantothenate. ATP + Pantothenate <=> ADP + D-4'-Phosphopantothenate (R03018, EC 2.7.1.33). Catalysed by type I pantothenate kinase: coaA (DR93_185).
2. D-4'-Phosphopantothenate <=> (R)-4'-Phosphopantothenoyl-L-cysteine. CTP + D-4'-Phosphopantothenate + L-Cysteine <=> CMP + Diphosphate + (R)-4'-Phosphopantothenoyl-L-cysteine (R04231, EC 6.3.2.5). Catalysed by phosphopantothenoylcysteine decarboxylase / phosphopantothenate---cysteine ligase: coaBC (DR93_815).
3. (R)-4'-Phosphopantothenoyl-L-cysteine <=> Pantetheine 4'-phosphate. (R)-4'-Phosphopantothenoyl-L-cysteine <=> Pantetheine 4'-phosphate + CO2 (R03269, EC 4.1.1.36). Catalysed by phosphopantothenoylcysteine decarboxylase / phosphopantothenate---cysteine ligase: coaBC.
4. Pantetheine 4'-phosphate <=> Dephospho-CoA. ATP + Pantetheine 4'-phosphate <=> Diphosphate + Dephospho-CoA (R03035, EC 2.7.7.3). Catalysed by pantetheine-phosphate adenylyltransferase: coaD (DR93_552).
5. Dephospho-CoA <=> CoA. ATP + Dephospho-CoA <=> ADP + CoA (R00130, EC 2.7.1.24). Catalysed by dephospho-CoA kinase: coaE (DR93_1985).

## Reaction sequence 28
1. Pimeloyl-[acyl-carrier protein] <=> 8-Amino-7-oxononanoate. Pimeloyl-[acyl-carrier protein] + L-Alanine <=> 8-Amino-7-oxononanoate + Acyl-carrier protein + CO2 (R10124, EC 2.3.1.47). Catalysed by 8-amino-7-oxononanoate synthase: bioF (DR93_33).
2. New starting compound: Pimeloyl-CoA <=> 8-Amino-7-oxononanoate. Pimeloyl-CoA + L-Alanine <=> 8-Amino-7-oxononanoate + CoA + CO2 (R03210, EC 2.3.1.47). Catalysed by 8-amino-7-oxononanoate synthase: bioF.
3. 8-Amino-7-oxononanoate <=> 7,8-Diaminononanoate. S-Adenosyl-L-methionine + 8-Amino-7-oxononanoate <=> S-Adenosyl-4-methylthio-2-oxobutanoate + 7,8-Diaminononanoate (R03231, EC 2.6.1.62). Catalysed by adenosylmethionine---8-amino-7-oxononanoate aminotransferase: bioA (DR93_34).
4. 7,8-Diaminononanoate <=> Dethiobiotin. ATP + 7,8-Diaminononanoate + CO2 <=> ADP + Orthophosphate + Dethiobiotin (R03182, EC 6.3.3.3). Catalysed by dethiobiotin synthetase: bioD (DR93_1471), bioD (DR93_30).
5. Dethiobiotin <=> Biotin. Dethiobiotin + Sulfur donor + 2 S-Adenosyl-L-methionine + 2 e- + 2 H+ <=> Biotin + 2 L-Methionine + 2 5'-Deoxyadenosine (R01078, EC 2.8.1.6). Catalysed by biotin synthase: bioB (DR93_1154).

## Reaction sequence 29
1. 3,4-Dihydroxyphenylacetate <=> 2-Hydroxy-5-carboxymethylmuconate semialdehyde. 3,4-Dihydroxyphenylacetate + Oxygen <=> 2-Hydroxy-5-carboxymethylmuconate semialdehyde (R03303, EC 1.13.11.15). Catalysed by 3,4-dihydroxyphenylacetate 2,3-dioxygenase: hpaD (DR93_380).
2. 2-Hydroxy-5-carboxymethylmuconate semialdehyde <=> 5-Carboxymethyl-2-hydroxymuconate. 2-Hydroxy-5-carboxymethylmuconate semialdehyde + NAD+ + H2O <=> 5-Carboxymethyl-2-hydroxymuconate + NADH + H+ (R04418, EC 1.2.1.60). Catalysed by 5-carboxymethyl-2-hydroxymuconic-semialdehyde dehydrogenase: hpaE (DR93_379).
3. 5-Carboxymethyl-2-hydroxymuconate <=> 5-Carboxy-2-oxohept-3-enedioate (R04379, EC 5.3.3.10). Catalysed by 5-carboxymethyl-2-hydroxymuconate isomerase: hpcD (DR93_381).
4. 5-Carboxy-2-oxohept-3-enedioate <=> 2-Hydroxyhepta-2,4-dienedioate. 5-Carboxy-2-oxohept-3-enedioate <=> 2-Hydroxyhepta-2,4-dienedioate + CO2 (R04380, EC 4.1.1.68). Catalysed by 5-oxopent-3-ene-1,2,5-tricarboxylate decarboxylase / 2-hydroxyhepta-2,4-diene-1,7-dioate isomerase: hpaG (DR93_377), hpaG (DR93_378).
5. 2-Hydroxyhepta-2,4-dienedioate <=> 2-Oxohept-3-enedioate. 2-Oxohept-3-enedioate <=> 2-Hydroxyhepta-2,4-dienedioate (R04134, EC 5.3.3.-). Catalysed by 5-oxopent-3-ene-1,2,5-tricarboxylate decarboxylase / 2-hydroxyhepta-2,4-diene-1,7-dioate isomerase: hpaG.

## Reaction sequence 30
1. Ascorbate <=> L-Ascorbate 6-phosphate. Protein N(pi)-phospho-L-histidine + Ascorbate <=> Protein histidine + L-Ascorbate 6-phosphate (R07671, EC 2.7.1.194). Catalysed by ascorbate PTS system EIIA or EIIAB component: ulaC (DR93_1601); ascorbate PTS system EIIB component: ulaA (DR93_1600).
2. L-Ascorbate 6-phosphate <=> 3-Dehydro-L-gulonate 6-phosphate. L-Ascorbate 6-phosphate + H2O <=> 3-Dehydro-L-gulonate 6-phosphate (R07677, EC 3.1.1.-). Catalysed by L-ascorbate 6-phosphate lactonase: DR93_1599.
3. 3-Dehydro-L-gulonate 6-phosphate <=> L-Xylulose 5-phosphate. 3-Dehydro-L-gulonate 6-phosphate + H+ <=> L-Xylulose 5-phosphate + CO2 (R07125, EC 4.1.1.85). Catalysed by 3-dehydro-L-gulonate-6-phosphate decarboxylase: sgbH (DR93_1602), DR93_489.
4. L-Xylulose 5-phosphate <=> L-Ribulose 5-phosphate. L-Ribulose 5-phosphate <=> L-Xylulose 5-phosphate (R03244, EC 5.1.3.22). Catalysed by L-ribulose-5-phosphate 3-epimerase: DR93_488.
5. L-Ribulose 5-phosphate <=> D-Xylulose 5-phosphate (R05850, EC 5.1.3.4). Catalysed by L-ribulose-5-phosphate 4-epimerase: araD (DR93_487).

## Reaction sequence 31
1. GTP <=> (8S)-3',8-Cyclo-7,8-dihydroguanosine 5'-triphosphate. GTP + S-Adenosyl-L-methionine + Reduced acceptor <=> (8S)-3',8-Cyclo-7,8-dihydroguanosine 5'-triphosphate + 5'-Deoxyadenosine + L-Methionine + Acceptor (R09394, EC 4.1.99.22). Catalysed by GTP 3',8-cyclase: moaA (DR93_1455).
2. (8S)-3',8-Cyclo-7,8-dihydroguanosine 5'-triphosphate <=> Precursor Z. (8S)-3',8-Cyclo-7,8-dihydroguanosine 5'-triphosphate + H2O <=> Precursor Z + Diphosphate (R11372, EC 4.6.1.17). Catalysed by cyclic pyranopterin monophosphate synthase: moaC (DR93_1454).
3. Precursor Z <=> Molybdopterin. Precursor Z + 2 Thiocarboxy-[sulfur-carrier protein] <=> Molybdopterin + 2 Sulfur-carrier protein (R09395, EC 2.8.1.12). Catalysed by molybdopterin synthase catalytic subunit: moaE (DR93_1452).
4. Molybdopterin <=> Adenylated molybdopterin. ATP + Molybdopterin <=> Diphosphate + Adenylated molybdopterin (R09726, EC 2.7.7.75). Catalysed by molybdopterin adenylyltransferase: mog (DR93_2096).
5. Adenylated molybdopterin <=> Molybdoenzyme molybdenum cofactor. Adenylated molybdopterin + Molybdate <=> Molybdoenzyme molybdenum cofactor + AMP + H2O (R09735, EC 2.10.1.1). Catalysed by molybdopterin molybdotransferase: DR93_1528.

## Reaction sequence 32
1. IMP <=> N6-(1,2-Dicarboxyethyl)-AMP. GTP + IMP + L-Aspartate <=> GDP + Orthophosphate + N6-(1,2-Dicarboxyethyl)-AMP (R01135, EC 6.3.4.4). Catalysed by adenylosuccinate synthase: purA (DR93_1043).
2. N6-(1,2-Dicarboxyethyl)-AMP <=> AMP. N6-(1,2-Dicarboxyethyl)-AMP <=> Fumarate + AMP (R01083, EC 4.3.2.2). Catalysed by adenylosuccinate lyase: purB.
3. AMP <=> ADP. ATP + AMP <=> 2 ADP (R00127, EC 2.7.4.3). Catalysed by adenylate kinase: DR93_1778.
4. ADP <=> ATP. ATP + NDP <=> ADP + Nucleoside triphosphate (R00331, EC 2.7.4.6). Catalysed by nucleoside-diphosphate kinase: DR93_941.

## Reaction sequence 33
1. D-Ribulose 5-phosphate <=> D-Arabinose 5-phosphate. D-Arabinose 5-phosphate <=> D-Ribulose 5-phosphate (R01530, EC 5.3.1.13). Catalysed by arabinose-5-phosphate isomerase: DR93_1300.
2. D-Arabinose 5-phosphate <=> 3-Deoxy-D-manno-octulosonate 8-phosphate. 3-Deoxy-D-manno-octulosonate 8-phosphate + Orthophosphate <=> Phosphoenolpyruvate + D-Arabinose 5-phosphate + H2O (R03254, EC 2.5.1.55). Catalysed by 2-dehydro-3-deoxyphosphooctonate aldolase (KDO 8-P synthase): kdsA (DR93_1336).
3. 3-Deoxy-D-manno-octulosonate 8-phosphate <=> 3-Deoxy-D-manno-octulosonate. 3-Deoxy-D-manno-octulosonate 8-phosphate + H2O <=> 3-Deoxy-D-manno-octulosonate + Orthophosphate (R03350, EC 3.1.3.45). Catalysed by 3-deoxy-D-manno-octulosonate 8-phosphate phosphatase (KDO 8-P phosphatase): DR93_1299.
4. 3-Deoxy-D-manno-octulosonate <=> CMP-3-deoxy-D-manno-octulosonate. CTP + 3-Deoxy-D-manno-octulosonate <=> Diphosphate + CMP-3-deoxy-D-manno-octulosonate (R03351, EC 2.7.7.38). Catalysed by 3-deoxy-manno-octulosonate cytidylyltransferase (CMP-KDO synthetase): kdsB (DR93_1699).

## Reaction sequence 34
1. D-Galactose <=> alpha-D-Galactose (R10619, EC 5.1.3.3). Catalysed by aldose 1-epimerase: galM (DR93_935).
2. alpha-D-Galactose <=> alpha-D-Galactose 1-phosphate. ATP + alpha-D-Galactose <=> ADP + alpha-D-Galactose 1-phosphate (R01092, EC 2.7.1.6). Catalysed by galactokinase: galK (DR93_934).
3. alpha-D-Galactose 1-phosphate + UDP-glucose <=> UDP-alpha-D-galactose + D-Glucose 1-phosphate. UDP-glucose + alpha-D-Galactose 1-phosphate <=> D-Glucose 1-phosphate + UDP-alpha-D-galactose (R00955, EC 2.7.7.12). Catalysed by UDPglucose--hexose-1-phosphate uridylyltransferase: galT (DR93_933).
4. UDP-alpha-D-galactose <=> UDP-glucose. UDP-glucose <=> UDP-alpha-D-galactose (R00291, EC 5.1.3.2). Catalysed by UDP-glucose 4-epimerase: galE (DR93_1776).

## Reaction sequence 35
1. 3-Methyl-2-oxobutanoic acid + Acetyl-CoA <=> alpha-Isopropylmalate. alpha-Isopropylmalate + CoA <=> Acetyl-CoA + 3-Methyl-2-oxobutanoic acid + H2O (R01213, EC 2.3.3.13). Catalysed by 2-isopropylmalate synthase: leuA (DR93_2136).
2. alpha-Isopropylmalate => (2R,3S)-3-Isopropylmalate. alpha-Isopropylmalate <=> 2-Isopropylmaleate + H2O (R03968, EC 4.2.1.33). Catalysed by 3-isopropylmalate/(R)-2-methylmalate dehydratase large subunit: leuC (DR93_2138); 3-isopropylmalate/(R)-2-methylmalate dehydratase small subunit: leuD (DR93_2139). Then: (2R,3S)-3-Isopropylmalate <=> 2-Isopropylmaleate + H2O (R04001, EC 4.2.1.33). Catalysed by 3-isopropylmalate/(R)-2-methylmalate dehydratase large subunit: leuC; 3-isopropylmalate/(R)-2-methylmalate dehydratase small subunit: leuD.
3. (2R,3S)-3-Isopropylmalate <=> 4-Methyl-2-oxopentanoate. (2R,3S)-3-Isopropylmalate + NAD+ <=> (2S)-2-Isopropyl-3-oxosuccinate + NADH + H+ (R04426, EC 1.1.1.85). Catalysed by 3-isopropylmalate dehydrogenase: leuB (DR93_2137). Then: 4-Methyl-2-oxopentanoate + CO2 <=> (2S)-2-Isopropyl-3-oxosuccinate (R01652). Non-enzymatic.

## Reaction sequence 36 (genes listed for only part of it)
1. Acetyl-CoA <=> Malonyl-CoA. ATP + Acetyl-CoA + HCO3- <=> ADP + Orthophosphate + Malonyl-CoA (R00742, EC 6.4.1.2). Catalysed by acetyl-CoA carboxylase, biotin carboxylase subunit: accC (DR93_873); acetyl-CoA carboxylase carboxyl transferase subunit alpha: accA (DR93_1770); acetyl-CoA carboxylase carboxyl transferase subunit beta: accD (DR93_1466); acetyl-CoA carboxylase biotin carboxyl carrier protein: accB (DR93_872).
2. Malonyl-CoA <=> Malonyl-[acyl-carrier protein]. Malonyl-CoA + Acyl-carrier protein <=> CoA + Malonyl-[acyl-carrier protein] (R01626, EC 2.3.1.39). Catalysed by [acyl-carrier-protein] S-malonyltransferase: fabD (DR93_19).
3. From the substrate of step 1: Acetyl-CoA <=> Acetyl-[acyl-carrier protein]. Reaction R01624. No gene is listed for this step.
4. Acetyl-[acyl-carrier protein] + Malonyl-[acyl-carrier protein] <=> Acetoacetyl-[acp]. Reaction R04355 (DR93_1113), as in step 1 of reaction sequence 1.
* Alternative to steps 3-4: Acetyl-CoA + Malonyl-[acyl-carrier protein] <=> Acetoacetyl-[acp]. Acetyl-CoA + Malonyl-[acyl-carrier protein] <=> Acetoacetyl-[acp] + CoA + CO2 (R10707, EC 2.3.1.180). Catalysed by 3-oxoacyl-[acyl-carrier-protein] synthase III: fabH (DR93_20).

## Reaction sequence 37 (genes listed for only part of it)
1. D-Glucose 1-phosphate <=> UDP-glucose. UTP + D-Glucose 1-phosphate <=> Diphosphate + UDP-glucose (R00289, EC 2.7.7.9). Catalysed by UTP--glucose-1-phosphate uridylyltransferase: galU (DR93_534).
2. UDP-glucose <=> Amylose. Reaction R00292. No gene is listed for this step.
3. From the substrate of step 1: D-Glucose 1-phosphate <=> ADP-glucose. ATP + D-Glucose 1-phosphate <=> Diphosphate + ADP-glucose (R00948, EC 2.7.7.27). Catalysed by glucose-1-phosphate adenylyltransferase: glgC (DR93_1320).
4. ADP-glucose <=> Amylose. ADP-glucose + Amylose <=> ADP + Amylose (R02421, EC 2.4.1.21). Catalysed by starch synthase: glgA (DR93_1321).
5. Amylose <=> Starch (R02110, EC 2.4.1.18). Catalysed by 1,4-alpha-glucan branching enzyme: glgB (DR93_1318).

## Reaction sequence 38
1. Octanoyl-[acp] <=> [Lipoyl-carrier protein E2]-N6-octanoyl-L-lysine. Octanoyl-[acp] + Lipoyl-carrier protein E2 <=> [Lipoyl-carrier protein E2]-N6-octanoyl-L-lysine + Acyl-carrier protein (R12427, EC 2.3.1.181). Catalysed by lipoyl(octanoyl) transferase: lipB (DR93_5).
2. [Lipoyl-carrier protein E2]-N6-octanoyl-L-lysine <=> Enzyme N6-(dihydrolipoyl)lysine. [Lipoyl-carrier protein E2]-N6-octanoyl-L-lysine + [Fe-S] cluster scaffold protein carrying a [4Fe-4S]2+ cluster + 2 S-Adenosyl-L-methionine + 2 Reduced [2Fe-2S] ferredoxin + 8 H+ <=> Enzyme N6-(dihydrolipoyl)lysine + [Fe-S] cluster scaffold protein + 2 Hydrogen sulfide + 4 Fe2+ + 2 L-Methionine + 2 5'-Deoxyadenosine + 2 Oxidized [2Fe-2S] ferredoxin (R12423, EC 2.8.1.8). Catalysed by lipoyl synthase: lipA (DR93_4).
3. From the substrate of step 1: Octanoyl-[acp] <=> [Glycine cleavage system H]-N6-octanoyl-L-lysine. Octanoyl-[acp] + Glycine cleavage system H <=> [Glycine cleavage system H]-N6-octanoyl-L-lysine + Acyl-carrier protein (R12428, EC 2.3.1.181). Catalysed by lipoyl(octanoyl) transferase: lipB.
4. [Glycine cleavage system H]-N6-octanoyl-L-lysine <=> Dihydrolipoylprotein. [Glycine cleavage system H]-N6-octanoyl-L-lysine + [Fe-S] cluster scaffold protein carrying a [4Fe-4S]2+ cluster + 2 S-Adenosyl-L-methionine + 2 Reduced [2Fe-2S] ferredoxin + 8 H+ <=> Dihydrolipoylprotein + [Fe-S] cluster scaffold protein + 2 Hydrogen sulfide + 4 Fe2+ + 2 L-Methionine + 2 5'-Deoxyadenosine + 2 Oxidized [2Fe-2S] ferredoxin (R12424, EC 2.8.1.8). Catalysed by lipoyl synthase: lipA.

## Reaction sequence 39
1. UDP-N-acetyl-alpha-D-glucosamine <=> UDP-2-acetamido-2,6-dideoxy-beta-L-arabino-hexos-4-ulose. UDP-N-acetyl-alpha-D-glucosamine <=> UDP-2-acetamido-2,6-dideoxy-beta-L-arabino-hexos-4-ulose + H2O (R09697, EC 4.2.1.115). Catalysed by UDP-N-acetylglucosamine 4,6-dehydratase: DR93_962.
2. UDP-2-acetamido-2,6-dideoxy-beta-L-arabino-hexos-4-ulose <=> UDP-2-acetamido-2,6-dideoxy-beta-L-lyxo-4-hexulose (R12553, EC 1.1.1.367). Catalysed by UDP-2-acetamido-2,6-beta-L-arabino-hexul-4-ose reductase: DR93_961.
3. UDP-2-acetamido-2,6-dideoxy-beta-L-lyxo-4-hexulose <=> UDP-2-acetamido-2,6-dideoxy-beta-L-talose. UDP-2-acetamido-2,6-dideoxy-beta-L-lyxo-4-hexulose + NADPH + H+ <=> UDP-2-acetamido-2,6-dideoxy-beta-L-talose + NADP+ (R12552, EC 1.1.1.367). Catalysed by UDP-2-acetamido-2,6-beta-L-arabino-hexul-4-ose reductase: DR93_961.
4. UDP-2-acetamido-2,6-dideoxy-beta-L-talose <=> UDP-N-acetyl-beta-L-fucosamine (R10676, EC 5.1.3.28). Catalysed by UDP-N-acetyl-L-fucosamine synthase: DR93_960.

## Reaction sequence 40
1. 5-(2-Hydroxyethyl)-4-methylthiazole <=> 4-Methyl-5-(2-phosphooxyethyl)thiazole. ATP + 5-(2-Hydroxyethyl)-4-methylthiazole <=> ADP + 4-Methyl-5-(2-phosphooxyethyl)thiazole (R04448, EC 2.7.1.50). Catalysed by hydroxyethylthiazole kinase: thiM (DR93_506).
2. New starting compound: 4-Amino-5-hydroxymethyl-2-methylpyrimidine <=> 4-Amino-2-methyl-5-(phosphooxymethyl)pyrimidine. ATP + 4-Amino-5-hydroxymethyl-2-methylpyrimidine <=> ADP + 4-Amino-2-methyl-5-(phosphooxymethyl)pyrimidine (R03471, EC 2.7.1.49). Catalysed by hydroxymethylpyrimidine/phosphomethylpyrimidine kinase: thiD (DR93_505).
3. 4-Amino-2-methyl-5-(phosphooxymethyl)pyrimidine <=> 4-Amino-5-hydroxymethyl-2-methylpyrimidine diphosphate. ATP + 4-Amino-2-methyl-5-(phosphooxymethyl)pyrimidine <=> ADP + 4-Amino-5-hydroxymethyl-2-methylpyrimidine diphosphate (R04509, EC 2.7.4.7). Catalysed by hydroxymethylpyrimidine/phosphomethylpyrimidine kinase: thiD.
4. 4-Amino-5-hydroxymethyl-2-methylpyrimidine diphosphate + 4-Methyl-5-(2-phosphooxyethyl)thiazole <=> Thiamin monophosphate. 4-Amino-5-hydroxymethyl-2-methylpyrimidine diphosphate + 4-Methyl-5-(2-phosphooxyethyl)thiazole <=> Diphosphate + Thiamin monophosphate (R03223, EC 2.5.1.3). Catalysed by thiamine-phosphate pyrophosphorylase: thiE (DR93_504).

## Reaction sequence 41
1. 3-Phospho-D-glycerate <=> 3-Phosphonooxypyruvate. 3-Phospho-D-glycerate + NAD+ <=> 3-Phosphonooxypyruvate + NADH + H+ (R01513, EC 1.1.1.95). Catalysed by D-3-phosphoglycerate dehydrogenase / 2-oxoglutarate reductase: DR93_691.
2. 3-Phosphonooxypyruvate <=> O-Phospho-L-serine. O-Phospho-L-serine + 2-Oxoglutarate <=> 3-Phosphonooxypyruvate + L-Glutamate (R04173, EC 2.6.1.52). Catalysed by phosphoserine aminotransferase: serC (DR93_1677).
3. O-Phospho-L-serine <=> L-Serine. O-Phospho-L-serine + H2O <=> L-Serine + Orthophosphate (R00582, EC 3.1.3.3). Catalysed by phosphoserine phosphatase: serB (DR93_705).

## Reaction sequence 42
1. L-Glutamate <=> L-Glutamyl 5-phosphate. ATP + L-Glutamate <=> ADP + L-Glutamyl 5-phosphate (R00239, EC 2.7.2.11). Catalysed by glutamate 5-kinase: proB (DR93_38).
2. L-Glutamyl 5-phosphate <=> L-Glutamate 5-semialdehyde. L-Glutamate 5-semialdehyde + Orthophosphate + NADP+ <=> L-Glutamyl 5-phosphate + NADPH + H+ (R03313, EC 1.2.1.41). Catalysed by glutamate-5-semialdehyde dehydrogenase: proA (DR93_1045).
3. L-Glutamate 5-semialdehyde <=> (S)-1-Pyrroline-5-carboxylate. L-Glutamate 5-semialdehyde <=> (S)-1-Pyrroline-5-carboxylate + H2O (R03314). Non-enzymatic.
4. (S)-1-Pyrroline-5-carboxylate <=> L-Proline. L-Proline + NADP+ <=> (S)-1-Pyrroline-5-carboxylate + NADPH + H+ (R01251, EC 1.5.1.2). Catalysed by pyrroline-5-carboxylate reductase: proC (DR93_1978).

## Reaction sequence 43
1. Phosphatidate <=> CDP-diacylglycerol. CTP + Phosphatidate <=> Diphosphate + CDP-diacylglycerol (R01799, EC 2.7.7.41). Catalysed by phosphatidate cytidylyltransferase: DR93_2097, DR93_2109.
2. CDP-diacylglycerol <=> Phosphatidylserine. CDP-diacylglycerol + L-Serine <=> CMP + Phosphatidylserine (R01800, EC 2.7.8.8). Catalysed by CDP-diacylglycerol---serine O-phosphatidyltransferase: pssA (DR93_79).
3. Phosphatidylserine <=> Phosphatidylethanolamine. Phosphatidylserine <=> Phosphatidylethanolamine + CO2 (R02055, EC 4.1.1.65). Catalysed by phosphatidylserine decarboxylase: psd (DR93_35).

## Reaction sequence 44
1. Carbamoyl phosphate + L-Ornithine <=> L-Citrulline. Carbamoyl phosphate + L-Ornithine <=> Orthophosphate + L-Citrulline (R01398, EC 2.1.3.3). Catalysed by ornithine carbamoyltransferase: argF (DR93_1647).
2. L-Citrulline + L-Aspartate <=> N-(L-Arginino)succinate. ATP + L-Citrulline + L-Aspartate <=> AMP + Diphosphate + N-(L-Arginino)succinate (R01954, EC 6.3.4.5). Catalysed by argininosuccinate synthase: argG (DR93_1652).
3. N-(L-Arginino)succinate <=> L-Arginine + Fumarate. N-(L-Arginino)succinate <=> Fumarate + L-Arginine (R01086, EC 4.3.2.1). Catalysed by argininosuccinate lyase: argH (DR93_838).

## Reaction sequence 45
1. L-Serine <=> O-Acetyl-L-serine. L-Serine + Acetyl-CoA <=> O-Acetyl-L-serine + CoA (R00586, EC 2.3.1.30). Catalysed by serine O-acetyltransferase: cysE (DR93_285).
2. O-Acetyl-L-serine + Hydrogen sulfide <=> L-Cysteine. O-Acetyl-L-serine + Hydrogen sulfide <=> L-Cysteine + Acetate (R00897, EC 2.5.1.47). Catalysed by cysteine synthase: cysK (DR93_668).

## Reaction sequence 46
1. Acetyl-CoA <=> Acetyl phosphate. Acetyl-CoA + Orthophosphate <=> CoA + Acetyl phosphate (R00230, EC 2.3.1.8). Catalysed by phosphate acetyltransferase: pta (DR93_1535).
2. Acetyl phosphate <=> Acetate. ATP + Acetate <=> ADP + Acetyl phosphate (R00315, EC 2.7.2.1). Catalysed by acetate kinase: ackA (DR93_1534).

## Reaction sequence 47
1. L-Proline <=> (S)-1-Pyrroline-5-carboxylate. L-Proline + Quinone <=> (S)-1-Pyrroline-5-carboxylate + Hydroquinone (R01253, EC 1.5.5.2). Catalysed by RHH-type transcriptional regulator, proline utilization regulon repressor / proline dehydrogenase / delta 1-pyrroline-5-carboxylate dehydrogenase: DR93_1368.
2. (S)-1-Pyrroline-5-carboxylate <=> L-Glutamate 5-semialdehyde. L-Glutamate 5-semialdehyde <=> (S)-1-Pyrroline-5-carboxylate + H2O (R03314). Non-enzymatic.
3. L-Glutamate 5-semialdehyde <=> L-Glutamate. L-Glutamate 5-semialdehyde + NADP+ + H2O <=> L-Glutamate + NADPH + H+ (R13148, EC 1.2.1.88). Catalysed by RHH-type transcriptional regulator, proline utilization regulon repressor / proline dehydrogenase / delta 1-pyrroline-5-carboxylate dehydrogenase: DR93_1368.

## Reaction sequence 48 (genes listed for only part of it)
1. alpha-D-Glucose <=> alpha-D-Glucose 6-phosphate. Reaction R01786 or R02189 or R09085. No gene is listed for this step.
2. alpha-D-Glucose 6-phosphate <=> D-Fructose 6-phosphate. Reaction R13199 (pgi), as in step 9 of reaction sequence 4.
3. D-Fructose 6-phosphate <=> D-Fructose 1,6-bisphosphate. ATP + D-Fructose 6-phosphate <=> ADP + D-Fructose 1,6-bisphosphate (R00756, EC 2.7.1.11). Catalysed by 6-phosphofructokinase 1: pfkA (DR93_2004).
4. D-Fructose 1,6-bisphosphate <=> Glycerone phosphate + D-Glyceraldehyde 3-phosphate. Reaction R01068 (DR93_223, fbaA), as in step 7 of reaction sequence 17.
5. Glycerone phosphate <=> D-Glyceraldehyde 3-phosphate. Reaction R01015 (tpiA), as in step 6 of reaction sequence 17.
6. D-Glyceraldehyde 3-phosphate <=> 3-Phospho-D-glyceroyl phosphate. Reaction R01061 (gap), as in step 5 of reaction sequence 17.
7. 3-Phospho-D-glyceroyl phosphate <=> 3-Phospho-D-glycerate. Reaction R01512 (pgk), as in step 4 of reaction sequence 17.
8. 3-Phospho-D-glycerate <=> 2-Phospho-D-glycerate. Reaction R01518 (DR93_354), as in step 3 of reaction sequence 17.
9. 2-Phospho-D-glycerate <=> Phosphoenolpyruvate. Reaction R00658 (eno), as in step 2 of reaction sequence 17.
10. Phosphoenolpyruvate <=> Pyruvate. ATP + Pyruvate <=> ADP + Phosphoenolpyruvate (R00200, EC 2.7.1.40). Catalysed by pyruvate kinase: pyk (DR93_1483).

## Reaction sequence 49 (genes listed for only part of it)
1. D-Glyceraldehyde 3-phosphate + Pyruvate <=> 1-Deoxy-D-xylulose 5-phosphate. Pyruvate + D-Glyceraldehyde 3-phosphate <=> 1-Deoxy-D-xylulose 5-phosphate + CO2 (R05636, EC 2.2.1.7). Catalysed by 1-deoxy-D-xylulose-5-phosphate synthase: dxs (DR93_1307).
2. 1-Deoxy-D-xylulose 5-phosphate <=> 2-C-Methyl-D-erythritol 4-phosphate. 2-C-Methyl-D-erythritol 4-phosphate + NADP+ <=> 1-Deoxy-D-xylulose 5-phosphate + NADPH + H+ (R05688, EC 1.1.1.267). Catalysed by 1-deoxy-D-xylulose-5-phosphate reductoisomerase: dxr (DR93_2111).
3. 2-C-Methyl-D-erythritol 4-phosphate <=> 4-(Cytidine 5'-diphospho)-2-C-methyl-D-erythritol. 2-C-Methyl-D-erythritol 4-phosphate + CTP <=> 4-(Cytidine 5'-diphospho)-2-C-methyl-D-erythritol + Diphosphate (R05633, EC 2.7.7.60). Catalysed by 2-C-methyl-D-erythritol 4-phosphate cytidylyltransferase: ispD (DR93_457).
4. 4-(Cytidine 5'-diphospho)-2-C-methyl-D-erythritol <=> 2-Phospho-4-(cytidine 5'-diphospho)-2-C-methyl-D-erythritol. 4-(Cytidine 5'-diphospho)-2-C-methyl-D-erythritol + ATP <=> 2-Phospho-4-(cytidine 5'-diphospho)-2-C-methyl-D-erythritol + ADP (R05634, EC 2.7.1.148). Catalysed by 4-diphosphocytidyl-2-C-methyl-D-erythritol kinase: ispE (DR93_1815).
5. 2-Phospho-4-(cytidine 5'-diphospho)-2-C-methyl-D-erythritol <=> 2-C-Methyl-D-erythritol 2,4-cyclodiphosphate. 2-Phospho-4-(cytidine 5'-diphospho)-2-C-methyl-D-erythritol <=> 2-C-Methyl-D-erythritol 2,4-cyclodiphosphate + CMP (R05637, EC 4.6.1.12). Catalysed by 2-C-methyl-D-erythritol 2,4-cyclodiphosphate synthase: ispF (DR93_458).
6. 2-C-Methyl-D-erythritol 2,4-cyclodiphosphate <=> 1-Hydroxy-2-methyl-2-butenyl 4-diphosphate. 2-C-Methyl-D-erythritol 2,4-cyclodiphosphate + 2 Reduced ferredoxin <=> 1-Hydroxy-2-methyl-2-butenyl 4-diphosphate + H2O + 2 Oxidized ferredoxin (R08689, EC 1.17.7.1). Catalysed by (E)-4-hydroxy-3-methylbut-2-enyl-diphosphate synthase: ispG (DR93_2090). Alternatively: 1-Hydroxy-2-methyl-2-butenyl 4-diphosphate + H2O + Oxidized flavodoxin <=> 2-C-Methyl-D-erythritol 2,4-cyclodiphosphate + Reduced flavodoxin (R10859, EC 1.17.7.3). Catalysed by (E)-4-hydroxy-3-methylbut-2-enyl-diphosphate synthase: ispG.
7. 1-Hydroxy-2-methyl-2-butenyl 4-diphosphate <=> Isopentenyl diphosphate. 1-Hydroxy-2-methyl-2-butenyl 4-diphosphate + 2 Reduced ferredoxin + 2 H+ <=> Isopentenyl diphosphate + 2 Oxidized ferredoxin + H2O (R05884, EC 1.17.7.4). Catalysed by 4-hydroxy-3-methylbut-2-en-1-yl diphosphate reductase: ispH (DR93_698).
8. Isopentenyl diphosphate <=> Dimethylallyl diphosphate. Reaction R01123. No gene is listed for this step.

## Reaction sequence 50 (genes listed for only part of it)
1. Glycine <=> L-Serine. 5,10-Methylenetetrahydrofolate + Glycine + H2O <=> Tetrahydrofolate + L-Serine (R00945, EC 2.1.2.1). Catalysed by glycine hydroxymethyltransferase: glyA (DR93_1838).
2. L-Serine <=> Hydroxypyruvate. Reaction R00588. No gene is listed for this step.
3. Hydroxypyruvate <=> D-Glycerate. D-Glycerate + NAD+ <=> Hydroxypyruvate + NADH + H+ (R01388, EC 1.1.1.29). Catalysed by glycerate dehydrogenase: DR93_1337.
4. D-Glycerate <=> 2-Phospho-D-glycerate. D-Glycerate + ATP <=> 2-Phospho-D-glycerate + ADP (R08572, EC 2.7.1.165). Catalysed by glycerate 2-kinase: DR93_613.
5. 2-Phospho-D-glycerate <=> Phosphoenolpyruvate. Reaction R00658 (eno), as in step 2 of reaction sequence 17.
6. Phosphoenolpyruvate <=> Oxaloacetate. Orthophosphate + Oxaloacetate <=> H2O + Phosphoenolpyruvate + CO2 (R00345, EC 4.1.1.31). Catalysed by phosphoenolpyruvate carboxylase: DR93_1323.
7. Oxaloacetate <=> (S)-Malate. Reaction R00342 (mdh), as in step 10 of reaction sequence 5.
8. (S)-Malate <=> L-Malyl-CoA. Reaction R01256. No gene is listed for this step.
9. L-Malyl-CoA <=> Glyoxylate. Reaction R00473. No gene is listed for this step.
10. Glyoxylate <=> Glycine. Reaction R00588. No gene is listed for this step.

## Reaction sequence 51 (genes listed for only part of it)
1. Ammonia <=> L-Glutamine. ATP + L-Glutamate + Ammonia <=> ADP + Orthophosphate + L-Glutamine (R00253, EC 6.3.1.2). Catalysed by glutamine synthetase: glnA (DR93_792).
2. L-Glutamine <=> Carbamoyl phosphate. 2 ATP + L-Glutamine + HCO3- + H2O <=> 2 ADP + Orthophosphate + L-Glutamate + Carbamoyl phosphate (R00575, EC 6.3.5.5). Catalysed by carbamoyl-phosphate synthase large subunit: carB (DR93_352); carbamoyl-phosphate synthase small subunit: carA (DR93_349).
3. Carbamoyl phosphate <=> L-Citrulline. Reaction R01398 (argF), as in step 1 of reaction sequence 44.
4. L-Citrulline <=> N-(L-Arginino)succinate. Reaction R01954 (argG), as in step 2 of reaction sequence 44.
5. N-(L-Arginino)succinate <=> L-Arginine. Reaction R01086 (argH), as in step 3 of reaction sequence 44.
6. L-Arginine <=> CO2 + Ammonia. Reaction R13308. No gene is listed for this step.

## Reaction sequence 52 (genes listed for only part of it)
1. L-Glutamine <=> Carbamoyl phosphate. Reaction R00575 (carB, carA), as in step 2 of reaction sequence 51.
2. Carbamoyl phosphate <=> N-Carbamoyl-L-aspartate. Reaction R01397. No gene is listed for this step.
3. N-Carbamoyl-L-aspartate <=> (S)-Dihydroorotate. Reaction R01993. No gene is listed for this step.
4. (S)-Dihydroorotate <=> Orotate. (S)-Dihydroorotate + Quinone <=> Orotate + Hydroquinone (R01868, EC 1.3.5.2). Catalysed by dihydroorotate dehydrogenase: pyrD (DR93_1447).
5. Orotate + 5-Phospho-alpha-D-ribose 1-diphosphate <=> Orotidine 5'-phosphate. Orotidine 5'-phosphate + Diphosphate <=> Orotate + 5-Phospho-alpha-D-ribose 1-diphosphate (R01870, EC 2.4.2.10). Catalysed by orotate phosphoribosyltransferase: pyrE (DR93_58).
6. Orotidine 5'-phosphate <=> UMP. Orotidine 5'-phosphate <=> UMP + CO2 (R00965, EC 4.1.1.23). Catalysed by orotidine-5'-phosphate decarboxylase: pyrF (DR93_1637).

## Reaction sequence 53 (genes listed for only part of it)
1. D-Glucuronate <=> D-Fructuronate (R01482, EC 5.3.1.12). Catalysed by glucuronate isomerase: uxaC (DR93_210).
2. D-Fructuronate <=> D-Mannonate. Reaction R02454. No gene is listed for this step.
3. D-Mannonate <=> 2-Dehydro-3-deoxy-D-gluconate. D-Mannonate <=> 2-Dehydro-3-deoxy-D-gluconate + H2O (R05606, EC 4.2.1.8). Catalysed by mannonate dehydratase: uxuA (DR93_203).
4. 2-Dehydro-3-deoxy-D-gluconate <=> 2-Dehydro-3-deoxy-6-phospho-D-gluconate. ATP + 2-Dehydro-3-deoxy-D-gluconate <=> ADP + 2-Dehydro-3-deoxy-6-phospho-D-gluconate (R01541, EC 2.7.1.45). Catalysed by 2-dehydro-3-deoxygluconokinase: DR93_211.
5. 2-Dehydro-3-deoxy-6-phospho-D-gluconate <=> Pyruvate + D-Glyceraldehyde 3-phosphate. 2-Dehydro-3-deoxy-6-phospho-D-gluconate <=> D-Glyceraldehyde 3-phosphate + Pyruvate (R05605, EC 4.1.2.14). Catalysed by 2-dehydro-3-deoxyphosphogluconate aldolase / (4S)-4-hydroxy-2-oxoglutarate aldolase: DR93_1033, DR93_212.

## Reaction sequence 54 (genes listed for only part of it)
1. AMP <=> IMP. Reaction R00181. No gene is listed for this step.
2. IMP <=> Inosine. IMP + H2O <=> Inosine + Orthophosphate (R01126, EC 3.1.3.5, 3.1.3.-). Catalysed by 5'/3'-nucleotidase: surE (DR93_461); 5'-nucleotidase / UDP-sugar diphosphatase: ushA (DR93_774); GMP/IMP 5'-nucleotidase: DR93_389.
3. From the substrate of step 1: AMP <=> Adenosine. AMP + H2O <=> Adenosine + Orthophosphate (R00183, EC 3.1.3.5). Catalysed by 5'/3'-nucleotidase: surE; 5'-nucleotidase / UDP-sugar diphosphatase: ushA.
4. Adenosine <=> Inosine. Adenosine + H2O <=> Inosine + Ammonia (R01560, EC 3.5.4.4). Catalysed by purine-nucleoside/S-methyl-5'-thioadenosine phosphorylase / adenosine deaminase: DR93_643.
5. Inosine <=> Hypoxanthine. Inosine + Orthophosphate <=> Hypoxanthine + alpha-D-Ribose 1-phosphate (R01863, EC 2.4.2.1). Catalysed by purine-nucleoside phosphorylase: deoD (DR93_536); purine-nucleoside/S-methyl-5'-thioadenosine phosphorylase / adenosine deaminase: DR93_643.
6. Hypoxanthine <=> Xanthine. Reaction R01768 or R01769. No gene is listed for this step.
7. Xanthine <=> Urate. Reaction R02103 or R02107. No gene is listed for this step.

## Reaction sequence 55
1. Chorismate <=> Prephenate (R01715, EC 5.4.99.5). Catalysed by chorismate mutase / prephenate dehydratase: DR93_1916; chorismate mutase / prephenate dehydrogenase: tyrA (DR93_1494).

This pathway is Metabolic pathways - Pasteurella multocida ATCC 43137.
KEGG pathway pmul01100
